Biosynthesis of secondary metabolites - Kushneria phosphatilytica (part 2 of 3)
KEGG pathway kuy01110
Organism: Kushneria phosphatilytica (Prokaryotes > Bacteria > other Gammaproteobacteria > Kushneria)
The steps and any description are KEGG's general ones. This genome's genes are matched to them by orthology.

[Lysine biosynthesis, DAP aminotransferase pathway, aspartate => lysine (module M00527, partly present)]
6) LL-2,6-Diaminoheptanedioate <=> meso-2,6-Diaminoheptanedioate (R02735, EC 5.1.1.7). Catalysed by diaminopimelate epimerase: dapF (FY550_00735).
7) meso-2,6-Diaminoheptanedioate <=> L-Lysine. meso-2,6-Diaminoheptanedioate <=> L-Lysine + CO2 (R00451, EC 4.1.1.20). Catalysed by diaminopimelate decarboxylase: lysA (FY550_00740).

[Pantothenate biosynthesis, valine/L-aspartate => pantothenate (module M00119, partly present)]
1) L-Valine <=> 3-Methyl-2-oxobutanoic acid. Reaction R01214 (FY550_03155), as in step 5 of module M00019.
2) 3-Methyl-2-oxobutanoic acid <=> 2-Dehydropantoate. 5,10-Methylenetetrahydrofolate + 3-Methyl-2-oxobutanoic acid + H2O <=> Tetrahydrofolate + 2-Dehydropantoate (R01226, EC 2.1.2.11). Catalysed by 3-methyl-2-oxobutanoate hydroxymethyltransferase: panB (FY550_14245).
3) 2-Dehydropantoate <=> (R)-Pantoate. (R)-Pantoate + NADP+ <=> 2-Dehydropantoate + NADPH + H+ (R02472, EC 1.1.1.169). Catalysed by 2-dehydropantoate 2-reductase: FY550_15100.
4) New starting compound: L-Aspartate <=> beta-Alanine. L-Aspartate <=> beta-Alanine + CO2 (R00489, EC 4.1.1.15). Catalysed by glutamate decarboxylase: FY550_15800.
5) (R)-Pantoate + beta-Alanine <=> Pantothenate. ATP + (R)-Pantoate + beta-Alanine <=> AMP + Diphosphate + Pantothenate (R02473, EC 6.3.2.1). Catalysed by pantoate--beta-alanine ligase: FY550_14250.

[Trehalose biosynthesis, D-glucose-1P => trehalose (module M00565, partly present)]
1) D-Glucose 1-phosphate <=> ADP-glucose. Reaction R00948. No gene is listed for this step.
2) ADP-glucose <=> Amylose. ADP-glucose + Amylose <=> ADP + Amylose (R02421, EC 2.4.1.21). Catalysed by starch synthase: glgA (FY550_12370).
3) Amylose <=> Starch (R02110, EC 2.4.1.18). Catalysed by 1,4-alpha-glucan branching enzyme: glgB (FY550_12325), glgB (FY550_12365).
4) Starch <=> Maltodextrin. Starch + n H2O <=> (n+1) Maltodextrin (R11261, EC 3.2.1.68). Catalysed by isoamylase: glgX (FY550_12340).
5) Maltodextrin <=> 1-alpha-D-[(1->4)-alpha-D-Glucosyl](n-1)-alpha-D-glucopyranoside (R01824, EC 5.4.99.15). Catalysed by (1->4)-alpha-D-glucan 1-alpha-D-glucosylmutase: treY (FY550_12350).
6) 1-alpha-D-[(1->4)-alpha-D-Glucosyl](n-1)-alpha-D-glucopyranoside <=> alpha,alpha-Trehalose. 1-alpha-D-[(1->4)-alpha-D-Glucosyl](n-1)-alpha-D-glucopyranoside + H2O <=> alpha,alpha-Trehalose + Maltodextrin (R11256, EC 3.2.1.141). Catalysed by maltooligosyltrehalose trehalohydrolase: treZ (FY550_12360).

[Ornithine-ammonia cycle (module M00978, partly present)]
1) Ammonia <=> L-Glutamine. ATP + L-Glutamate + Ammonia <=> ADP + Orthophosphate + L-Glutamine (R00253, EC 6.3.1.2). Catalysed by glutamine synthetase: FY550_10215, FY550_10235, FY550_15445.
2) L-Glutamine <=> Carbamoyl phosphate. 2 ATP + L-Glutamine + HCO3- + H2O <=> 2 ADP + Orthophosphate + L-Glutamate + Carbamoyl phosphate (R00575, EC 6.3.5.5). Catalysed by carbamoyl-phosphate synthase large subunit: carB (FY550_14345); carbamoyl-phosphate synthase small subunit: carA (FY550_14350).
3) Carbamoyl phosphate <=> L-Citrulline. Carbamoyl phosphate + L-Ornithine <=> Orthophosphate + L-Citrulline (R01398, EC 2.1.3.3). Catalysed by ornithine carbamoyltransferase: argF (FY550_09200), FY550_11510.
4) L-Citrulline <=> N-(L-Arginino)succinate. ATP + L-Citrulline + L-Aspartate <=> AMP + Diphosphate + N-(L-Arginino)succinate (R01954, EC 6.3.4.5). Catalysed by argininosuccinate synthase: FY550_09185.
5) N-(L-Arginino)succinate <=> L-Arginine. N-(L-Arginino)succinate <=> Fumarate + L-Arginine (R01086, EC 4.3.2.1). Catalysed by argininosuccinate lyase: argH (FY550_00750).
6) L-Arginine <=> CO2 + Ammonia. Reaction R13308. No gene is listed for this step.

[C10-C20 isoprenoid biosynthesis, bacteria (module M00364, partly present)]
1) Dimethylallyl diphosphate + Isopentenyl diphosphate <=> Geranyl diphosphate. Dimethylallyl diphosphate + Isopentenyl diphosphate <=> Diphosphate + Geranyl diphosphate (R01658, EC 2.5.1.1). Catalysed by geranylgeranyl diphosphate synthase, type II: ispA (FY550_00335).
2) Geranyl diphosphate + Isopentenyl diphosphate <=> trans,trans-Farnesyl diphosphate. Geranyl diphosphate + Isopentenyl diphosphate <=> Diphosphate + trans,trans-Farnesyl diphosphate (R02003, EC 2.5.1.10). Catalysed by geranylgeranyl diphosphate synthase, type II: ispA.
3) trans,trans-Farnesyl diphosphate + Isopentenyl diphosphate <=> Geranylgeranyl diphosphate. trans,trans-Farnesyl diphosphate + Isopentenyl diphosphate <=> Diphosphate + Geranylgeranyl diphosphate (R02061, EC 2.5.1.29). Catalysed by geranylgeranyl diphosphate synthase, type II: ispA.

[dTDP-L-Rha biosynthesis, Glc-1P => dTDP-L-Rha (module M00793, partly present)]
1) D-Glucose 1-phosphate <=> dTDP-glucose. dTTP + D-Glucose 1-phosphate <=> Diphosphate + dTDP-glucose (R02328, EC 2.7.7.24). Catalysed by glucose-1-phosphate thymidylyltransferase: rfbA (FY550_15510).
2) dTDP-glucose <=> dTDP-4-oxo-6-deoxy-D-glucose. dTDP-glucose <=> dTDP-4-oxo-6-deoxy-D-glucose + H2O (R06513, EC 4.2.1.46). Catalysed by dTDP-glucose 4,6-dehydratase: rfbB (FY550_05100), rfbB (FY550_15505).
3) dTDP-4-oxo-6-deoxy-D-glucose <=> dTDP-4-dehydro-beta-L-rhamnose. Reaction R06514. No gene is listed for this step.
4) dTDP-4-dehydro-beta-L-rhamnose <=> dTDP-L-rhamnose. dTDP-L-rhamnose + NADP+ <=> dTDP-4-dehydro-beta-L-rhamnose + NADPH + H+ (R02777, EC 1.1.1.133). Catalysed by dTDP-4-dehydrorhamnose reductase: FY550_13860.

[Tyrosine biosynthesis, chorismate => arogenate => tyrosine (module M00040, partly present)]
1) Chorismate <=> Prephenate (R01715, EC 5.4.99.5). Catalysed by chorismate mutase / prephenate dehydratase: pheA (FY550_09795).
2) Prephenate <=> L-Arogenate. Reaction R01731. No gene is listed for this step.
3) L-Arogenate <=> L-Tyrosine. L-Arogenate + NAD+ <=> L-Tyrosine + CO2 + NADH + H+ (R00732, EC 1.3.1.43). Catalysed by cyclohexadieny/prephenate dehydrogenase / 3-phosphoshikimate 1-carboxyvinyltransferase: FY550_09790.

[Lutein biosynthesis, plants, lycopene => lutein (module M01040, partly present)]
1) Lycopene <=> delta-Carotene. Reaction R06963. No gene is listed for this step.
2) delta-Carotene <=> alpha-Carotene (R06962, EC 5.5.1.19). Catalysed by lycopene beta-cyclase: FY550_10210.
3) alpha-Carotene <=> Zeinoxanthin. alpha-Carotene + 2 Reduced ferredoxin + H+ + Oxygen <=> Zeinoxanthin + 2 Oxidized ferredoxin + H2O (R07530, EC 1.14.15.24). Catalysed by beta-carotene 3-hydroxylase: FY550_13715.
4) Zeinoxanthin <=> Lutein. Reaction R07531. No gene is listed for this step.

[Further reactions]
- Acetyl-CoA <=> Acetoacetyl-CoA. 2 Acetyl-CoA <=> CoA + Acetoacetyl-CoA (R00238, EC 2.3.1.9). Catalysed by acetyl-CoA C-acetyltransferase: FY550_01125, FY550_04250.
- trans-Anhydromevalonate 5-phosphate <=> Isopentenyl phosphate. trans-Anhydromevalonate 5-phosphate <=> Isopentenyl phosphate + CO2 (R12895, EC 4.1.1.126). Catalysed by flavin prenyltransferase: FY550_15890.
- 2-Phosphoglycolate <=> Glycolate. 2-Phosphoglycolate + H2O <=> Glycolate + Orthophosphate (R01334, EC 3.1.3.18). Catalysed by phosphoglycolate phosphatase: FY550_07360, FY550_10430.
- Hydrogen peroxide <=> Oxygen. 2 Hydrogen peroxide <=> Oxygen + 2 H2O (R00009, EC 1.11.1.6). Catalysed by catalase: FY550_04640, FY550_06055, katE (FY550_06060).
- Glycine <=> L-Serine. 5,10-Methylenetetrahydrofolate + Glycine + H2O <=> Tetrahydrofolate + L-Serine (R00945, EC 2.1.2.1). Catalysed by glycine hydroxymethyltransferase: FY550_12070.
- Hydroxypyruvate <=> D-Glycerate. D-Glycerate + NAD+ <=> Hydroxypyruvate + NADH + H+ (R01388, EC 1.1.1.29, 1.1.1.81). Catalysed by glycerate dehydrogenase: FY550_08320; glyoxylate/hydroxypyruvate reductase: FY550_04085.
- Hydroxypyruvate <=> D-Glycerate. D-Glycerate + NADP+ <=> Hydroxypyruvate + NADPH + H+ (R01392, EC 1.1.1.79, 1.1.1.81). Catalysed by glyoxylate/hydroxypyruvate reductase: FY550_04085.
- Glycine <=> Ammonia. Glycine + Tetrahydrofolate + NAD+ <=> 5,10-Methylenetetrahydrofolate + Ammonia + CO2 + NADH + H+ (R01221, EC 1.4.1.27). Catalysed by glycine cleavage system P protein (glycine dehydrogenase): gcvP (FY550_08460); dihydrolipoyl dehydrogenase: lpdA (FY550_05960); glycine cleavage system T protein (aminomethyltransferase): gcvT (FY550_08450); glycine cleavage system H protein: gcvH (FY550_08455).
- Demethylmenaquinol <=> Menaquinol. Demethylmenaquinol + S-Adenosyl-L-methionine <=> Menaquinol + S-Adenosyl-L-homocysteine (R09736, EC 2.1.1.163). Catalysed by demethylmenaquinone methyltransferase / 2-methoxy-6-polyprenyl-1,4-benzoquinol methylase: ubiE.
- D-Fructose 6-phosphate <=> D-Mannose 6-phosphate. D-Mannose 6-phosphate <=> D-Fructose 6-phosphate (R00772, EC 5.3.1.8). Catalysed by mannose-6-phosphate isomerase: FY550_12680.
- D-Mannose 6-phosphate <=> D-Mannose 1-phosphate (R01818, EC 5.4.2.8). Catalysed by phosphomannomutase / phosphoglucomutase: FY550_13230.
- D-Mannose 1-phosphate <=> GDP-mannose. GTP + D-Mannose 1-phosphate <=> Diphosphate + GDP-mannose (R00885, EC 2.7.7.13). Catalysed by mannose-1-phosphate guanylyltransferase: FY550_12035.
- L-Galactose <=> L-Galactono-1,4-lactone. L-Galactose + NAD+ <=> L-Galactono-1,4-lactone + NADH + H+ (R07675, EC 1.1.1.122). Catalysed by D-threo-aldose 1-dehydrogenase: FY550_09495, FY550_16075.
- Uroporphyrinogen III <=> Precorrin 2. 2 S-Adenosyl-L-methionine + Uroporphyrinogen III <=> 2 S-Adenosyl-L-homocysteine + Precorrin 2 (R03194, EC 2.1.1.107). Catalysed by uroporphyrin-III C-methyltransferase: cobA (FY550_01315), cobA (FY550_06615); uroporphyrin-III C-methyltransferase: FY550_00765.
- Anthraniloyl-CoA <=> 2-Methylquinolin-4-ol. Anthraniloyl-CoA + 2 Malonyl-CoA <=> 2-Methylquinolin-4-ol + 3 CO2 + 3 CoA (R12049, EC 2.3.1.-). Catalysed by acyl carrier protein: FY550_03250, acpP (FY550_07400), FY550_12490.
- Indoleglycerol phosphate <=> Indole. Indoleglycerol phosphate <=> Indole + D-Glyceraldehyde 3-phosphate (R02340, EC 4.2.1.20). Catalysed by tryptophan synthase alpha chain: FY550_06490, FY550_16475; tryptophan synthase beta chain: trpB.
- L-Methionine <=> S-Adenosyl-L-methionine. Orthophosphate + Diphosphate + S-Adenosyl-L-methionine <=> ATP + L-Methionine + H2O (R00177, EC 2.5.1.6). Catalysed by S-adenosylmethionine synthetase: FY550_14970.
- Acetyl-CoA + Oxaloacetate <=> Citrate. Citrate + CoA <=> Acetyl-CoA + H2O + Oxaloacetate (R00351, EC 2.3.3.1). Catalysed by citrate synthase: gltA (FY550_05925).
- Citrate <=> cis-Aconitate. Citrate <=> cis-Aconitate + H2O (R01325, EC 4.2.1.3). Catalysed by aconitate hydratase: FY550_02270, acnA (FY550_13140).
- cis-Aconitate <=> Isocitrate. Isocitrate <=> cis-Aconitate + H2O (R01900, EC 4.2.1.3). Catalysed by aconitate hydratase: FY550_02270, acnA.
- Canthaxanthin <=> Phoenicoxanthin. Canthaxanthin + 2 Reduced ferredoxin + H+ + Oxygen <=> Phoenicoxanthin + 2 Oxidized ferredoxin + H2O (R07568, EC 1.14.15.24). Catalysed by beta-carotene 3-hydroxylase: FY550_13715.
- Phoenicoxanthin <=> Astaxanthin. Phoenicoxanthin + 2 Reduced ferredoxin + H+ + Oxygen <=> Astaxanthin + 2 Oxidized ferredoxin + H2O (R07572, EC 1.14.15.24). Catalysed by beta-carotene 3-hydroxylase: FY550_13715.
- Prephenate <=> Phenylpyruvate. Prephenate <=> Phenylpyruvate + H2O + CO2 (R01373, EC 4.2.1.51). Catalysed by chorismate mutase / prephenate dehydratase: pheA.
- Phenylpyruvate <=> L-Phenylalanine. L-Phenylalanine + 2-Oxoglutarate <=> Phenylpyruvate + L-Glutamate (R00694, EC 2.6.1.1, 2.6.1.9). Catalysed by aspartate aminotransferase: FY550_06530; histidinol-phosphate aminotransferase: FY550_00530, FY550_14835.
- L-Arogenate <=> L-Phenylalanine. L-Arogenate <=> L-Phenylalanine + H2O + CO2 (R00691, EC 4.2.1.51). Catalysed by chorismate mutase / prephenate dehydratase: pheA.
- L-Glutamate + L-Cysteine => gamma-L-Glutamyl-L-cysteine. ATP + L-Glutamate + L-Cysteine <=> ADP + Orthophosphate + gamma-L-Glutamyl-L-cysteine (R00894, EC 6.3.2.2). Catalysed by glutamate---cysteine ligase: FY550_11825.
- L-Histidine => Hercynine. L-Histidine + 3 S-Adenosyl-L-methionine + H+ <=> Hercynine + 3 S-Adenosyl-L-homocysteine (R01169, EC 2.1.1.44). Catalysed by L-histidine Nalpha-methyltransferase: egtD (FY550_01545).
- trans,trans-Farnesyl diphosphate <=> di-trans,poly-cis-Undecaprenyl diphosphate. trans,trans-Farnesyl diphosphate + 8 Isopentenyl diphosphate <=> di-trans,poly-cis-Undecaprenyl diphosphate + 8 Diphosphate (R06447, EC 2.5.1.31). Catalysed by undecaprenyl diphosphate synthase: uppS (FY550_13065).
- trans,trans-Farnesyl diphosphate <=> all-trans-Octaprenyl diphosphate. trans,trans-Farnesyl diphosphate + 5 Isopentenyl diphosphate <=> all-trans-Octaprenyl diphosphate + 5 Diphosphate (R09248, EC 2.5.1.90). Catalysed by octaprenyl-diphosphate synthase: FY550_10195, ispB (FY550_13775).
- Acyl-carrier protein + Malonyl-CoA <=> Malonyl-[acyl-carrier protein]. Malonyl-CoA + Acyl-carrier protein <=> CoA + Malonyl-[acyl-carrier protein] (R01626, EC 2.3.1.39). Catalysed by [acyl-carrier-protein] S-malonyltransferase: fabD (FY550_07390).
- Acetyl-CoA <=> Malonyl-CoA. ATP + Acetyl-CoA + HCO3- <=> ADP + Orthophosphate + Malonyl-CoA (R00742, EC 6.4.1.2). Catalysed by acetyl-CoA carboxylase, biotin carboxylase subunit: accC (FY550_07040); acetyl-CoA carboxylase carboxyl transferase subunit alpha: accA (FY550_13000); acetyl-CoA carboxylase carboxyl transferase subunit beta: FY550_06495; acetyl-CoA carboxylase biotin carboxyl carrier protein: FY550_07045; acetyl-CoA/propionyl-CoA/long-chain acyl-CoA carboxylase, biotin carboxylase, biotin carboxyl carrier protein: FY550_15860.
- Acetaldehyde <=> Acetate. Acetaldehyde + NAD+ + H2O <=> Acetate + NADH + H+ (R00710, EC 1.2.1.3). Catalysed by aldehyde dehydrogenase (NAD+): FY550_15620; alcohol / (R,R)-butanediol / aldehyde dehydrogenase: FY550_11660.
- Acetate <=> Acetyl-CoA. ATP + Acetate + CoA <=> AMP + Diphosphate + Acetyl-CoA (R00235, EC 6.2.1.1). Catalysed by acetyl-CoA synthetase: acs (FY550_04920).
- cis-beta-D-Glucosyl-2-hydroxycinnamate <=> cis-2-Hydroxycinnamate. cis-beta-D-Glucosyl-2-hydroxycinnamate + H2O <=> cis-2-Hydroxycinnamate + D-Glucose (R04998, EC 3.2.1.21). Catalysed by beta-glucosidase: bglX (FY550_01540).
- Acetaldehyde <=> Acetate. Acetaldehyde + NADP+ + H2O <=> Acetate + NADPH + H+ (R00711, EC 1.2.1.-). Catalysed by aldehyde dehydrogenase: FY550_03305.
- Malonyl-CoA <=> Dodecanoyl-[acyl-carrier protein]. Malonyl-CoA + Acetyl-CoA <=> Dodecanoyl-[acyl-carrier protein] (R11671). Catalysed by 3-oxoacyl-[acyl-carrier protein] reductase: FY550_02280, FY550_04545, FY550_07305, fabG (FY550_07395), fabG (FY550_12550); [acyl-carrier-protein] S-malonyltransferase: fabD.
- L-Aspartate <=> Oxaloacetate. L-Aspartate + 2-Oxoglutarate <=> Oxaloacetate + L-Glutamate (R00355, EC 2.6.1.1). Catalysed by aspartate aminotransferase: FY550_06530.
- Oxaloacetate <=> Phosphoenolpyruvate. ATP + Oxaloacetate <=> ADP + Phosphoenolpyruvate + CO2 (R00341, EC 4.1.1.49). Catalysed by phosphoenolpyruvate carboxykinase (ATP): FY550_11835.
- Phosphoenolpyruvate + Glycerone <=> Pyruvate + Glycerone phosphate (R01012, EC 2.7.1.121). Catalysed by phosphoenolpyruvate---glycerone phosphotransferase subunit DhaK: dhaK (FY550_11590).
- Pyruvate <=> Phosphoenolpyruvate. ATP + Pyruvate + H2O <=> AMP + Phosphoenolpyruvate + Orthophosphate (R00199, EC 2.7.9.2). Catalysed by pyruvate, water dikinase: ppsA (FY550_15835).
- Pyruvate <=> Phosphoenolpyruvate. ATP + Pyruvate <=> ADP + Phosphoenolpyruvate (R00200, EC 2.7.1.40). Catalysed by pyruvate kinase: pyk (FY550_07175).
- Pyruvate <=> Acetyl-CoA. Pyruvate + CoA + NAD+ <=> Acetyl-CoA + CO2 + NADH + H+ (R00209, EC 1.2.1.104). Catalysed by pyruvate dehydrogenase E1 component: aceE (FY550_04870); dihydrolipoyl dehydrogenase: lpdA; pyruvate dehydrogenase E2 component (dihydrolipoyllysine-residue acetyltransferase): aceF (FY550_04875).
- 4-Coumarate <=> 4-Hydroxystyrene. 4-Coumarate <=> 4-Hydroxystyrene + CO2 (R02952, EC 4.1.1.102). Catalysed by flavin prenyltransferase: FY550_15890.
- L-Tyrosine <=> 3-(4-Hydroxyphenyl)pyruvate. L-Tyrosine + 2-Oxoglutarate <=> 3-(4-Hydroxyphenyl)pyruvate + L-Glutamate (R00734, EC 2.6.1.1, 2.6.1.9). Catalysed by aspartate aminotransferase: FY550_06530; histidinol-phosphate aminotransferase: FY550_00530, FY550_14835.
- all-trans-Neurosporene <=> beta-Zeacarotene (R04801, EC 5.5.1.19). Catalysed by lycopene beta-cyclase: FY550_10210.
- Dimethylallyl diphosphate <=> tRNA containing 6-isopentenyladenosine. Dimethylallyl diphosphate + tRNA adenine <=> Diphosphate + tRNA containing 6-isopentenyladenosine (R01122, EC 2.5.1.75). Catalysed by tRNA dimethylallyltransferase: miaA (FY550_11210).
- Dimethylallyl diphosphate <=> 1-Hydroxy-2-methyl-2-butenyl 4-diphosphate. Dimethylallyl diphosphate + 2 Oxidized ferredoxin + H2O <=> 1-Hydroxy-2-methyl-2-butenyl 4-diphosphate + 2 Reduced ferredoxin + 2 H+ (R08210, EC 1.17.7.4). Catalysed by 4-hydroxy-3-methylbut-2-en-1-yl diphosphate reductase: ispH.
- Menaquinone <=> Menaquinol. Menaquinone + H+ + NADH <=> Menaquinol + NAD+ (R02964, EC 1.6.5.2). Catalysed by NAD(P)H dehydrogenase (quinone): FY550_04410, wrbA (FY550_08095), wrbA (FY550_15475).
- 2,3-Dihydroxybenzoate <=> Enterochelin. 6 ATP + 3 2,3-Dihydroxybenzoate + 3 L-Serine <=> Enterochelin + 6 AMP + 6 Diphosphate (R07644, EC 6.3.2.14). Catalysed by enterobactin synthetase component D / holo-[acyl-carrier protein] synthase: FY550_05465.
- Isochorismate <=> Salicylate. Isochorismate <=> Salicylate + Pyruvate (R06602, EC 4.2.99.21). Catalysed by isochorismate pyruvate lyase: FY550_12705.
- Phylloquinol <=> Phylloquinone. Phylloquinone + NADH + H+ <=> Phylloquinol + NAD+ (R03816, EC 1.6.5.2). Catalysed by NAD(P)H dehydrogenase (quinone): FY550_04410, wrbA.
- Diacetyl <=> (S)-Acetoin. Diacetyl + NADH + H+ <=> (S)-Acetoin + NAD+ (R09078, EC 1.1.1.304). Catalysed by meso-butanediol dehydrogenase / (S,S)-butanediol dehydrogenase / diacetyl reductase: FY550_01755.
- L-Valine <=> 3-Methyl-2-oxobutanoic acid. L-Valine + Pyruvate <=> 3-Methyl-2-oxobutanoic acid + L-Alanine (R01215, EC 2.6.1.66). Catalysed by alanine-synthesizing transaminase: FY550_10895.
- 2-Oxoglutarate <=> Succinyl-CoA. 2-Oxoglutarate + CoA + NAD+ <=> Succinyl-CoA + CO2 + NADH + H+ (R08549, EC 1.2.1.105). Catalysed by 2-oxoglutarate dehydrogenase E1 component: FY550_05950; dihydrolipoyl dehydrogenase: lpdA; 2-oxoglutarate dehydrogenase E2 component (dihydrolipoamide succinyltransferase): odhB (FY550_05955).
- L-Glutamate <=> 2-Oxoglutarate. 2 L-Glutamate + NADP+ <=> L-Glutamine + 2-Oxoglutarate + NADPH + H+ (R00114, EC 1.4.1.13). Catalysed by glutamate synthase (NADPH) large chain: gltB (FY550_12795); glutamate synthase (NADPH) small chain: FY550_12790.
- L-Glutamate <=> L-Glutamyl 5-phosphate. ATP + L-Glutamate <=> ADP + L-Glutamyl 5-phosphate (R00239, EC 2.7.2.11). Catalysed by glutamate 5-kinase: FY550_13755.
- L-Glutamate <=> N-Acetyl-L-glutamate. Acetyl-CoA + L-Glutamate <=> CoA + N-Acetyl-L-glutamate (R00259, EC 2.3.1.1). Catalysed by glutamate N-acetyltransferase / amino-acid N-acetyltransferase: argJ (FY550_09870); amino-acid N-acetyltransferase: FY550_04360.
- N-Acetyl-L-glutamate <=> N-Acetyl-L-glutamate 5-phosphate. ATP + N-Acetyl-L-glutamate <=> ADP + N-Acetyl-L-glutamate 5-phosphate (R02649, EC 2.7.2.8). Catalysed by acetylglutamate kinase: argB (FY550_13235).
- L-Glutamate + L-Aspartate 4-semialdehyde <=> 2-Oxoglutarate + L-2,4-Diaminobutanoate (R06977, EC 2.6.1.76). Catalysed by diaminobutyrate-2-oxoglutarate transaminase: ectB (FY550_08180).
- Uroporphyrinogen I <=> Coproporphyrinogen I. Uroporphyrinogen I <=> Coproporphyrinogen I + 4 CO2 (R04972, EC 4.1.1.37). Catalysed by uroporphyrinogen decarboxylase: hemE.
- Coproporphyrinogen III <=> Coproporphyrin III. Coproporphyrinogen III + 3 Oxygen <=> Coproporphyrin III + 3 Hydrogen peroxide (R04178, EC 1.3.3.15). Catalysed by protoporphyrinogen/coproporphyrinogen III oxidase: hemG.
- Protoporphyrin <=> Magnesium protoporphyrin. ATP + Protoporphyrin + Magnesium cation + H2O <=> ADP + Orthophosphate + Magnesium protoporphyrin + 2 H+ (R03877, EC 6.6.1.1). Catalysed by magnesium chelatase subunit D: FY550_07840.
- Heme <=> Heme O. Heme + H2O + trans,trans-Farnesyl diphosphate <=> Heme O + Diphosphate (R07411, EC 2.5.1.141). Catalysed by heme o synthase: cyoE (FY550_14115).
- 3-Phospho-D-glycerate <=> 3-Phospho-D-glyceroyl phosphate. ATP + 3-Phospho-D-glycerate <=> ADP + 3-Phospho-D-glyceroyl phosphate (R01512, EC 2.7.2.3). Catalysed by phosphoglycerate kinase: FY550_15080.
- 3-Phospho-D-glycerate <=> 3-Phosphonooxypyruvate. 3-Phospho-D-glycerate + NAD+ <=> 3-Phosphonooxypyruvate + NADH + H+ (R01513, EC 1.1.1.95). Catalysed by D-3-phosphoglycerate dehydrogenase / 2-oxoglutarate reductase: serA (FY550_00325), FY550_00955, FY550_11895.
- L-Serine <=> Pyruvate. L-Serine <=> Pyruvate + Ammonia (R00220, EC 4.3.1.17, 4.3.1.19). Catalysed by L-serine dehydratase: FY550_05230; threonine dehydratase: ilvA (FY550_00200), eutB (FY550_12720).
- L-Serine <=> O-Phospho-L-serine. O-Phospho-L-serine + H2O <=> L-Serine + Orthophosphate (R00582, EC 3.1.3.3). Catalysed by phosphoserine phosphatase: serB (FY550_11305).
- O-Phospho-L-serine <=> 3-Phosphonooxypyruvate. O-Phospho-L-serine + 2-Oxoglutarate <=> 3-Phosphonooxypyruvate + L-Glutamate (R04173, EC 2.6.1.52). Catalysed by phosphoserine aminotransferase: serC (FY550_09800).
- L-Cystathionine <=> L-Homocysteine. L-Cystathionine + H2O <=> L-Homocysteine + Ammonia + Pyruvate (R01286, EC 4.4.1.13). Catalysed by cysteine-S-conjugate beta-lyase: FY550_13540.
- L-Homocysteine <=> L-Methionine. 5-Methyltetrahydrofolate + L-Homocysteine <=> Tetrahydrofolate + L-Methionine (R00946, EC 2.1.1.13). Catalysed by 5-methyltetrahydrofolate--homocysteine methyltransferase: metH (FY550_08110).
- 2-(2'-Methylthio)ethylmalic acid <=> 3-(2'-Methylthio)ethylmalic acid (R08620, EC 4.2.1.170). Catalysed by 3-isopropylmalate/(R)-2-methylmalate dehydratase large subunit: leuC.
- 2-Oxo-5-methylthiopentanoic acid <=> Homomethionine. 2-Oxo-5-methylthiopentanoic acid + L-Amino acid <=> Homomethionine + 2-Oxo acid (R08622, EC 2.6.1.-). Catalysed by branched-chain amino acid aminotransferase: FY550_03155.
- L-Homocysteine <=> L-Methionine. 5-Methyltetrahydropteroyltri-L-glutamate + L-Homocysteine <=> Tetrahydropteroyltri-L-glutamate + L-Methionine (R04405, EC 2.1.1.14). Catalysed by 5-methyltetrahydropteroyltriglutamate--homocysteine methyltransferase: FY550_16050.
- L-Homocysteine <=> L-Methionine. S-Methyl-L-methionine + L-Homocysteine <=> 2 L-Methionine (R11063, EC 2.1.1.10). Catalysed by homocysteine S-methyltransferase: mmuM (FY550_16035).
- D-Glycerate <=> 2-Phospho-D-glycerate. D-Glycerate + ATP <=> 2-Phospho-D-glycerate + ADP (R08572, EC 2.7.1.165). Catalysed by glycerate 2-kinase: FY550_02605.
- 2-Phospho-D-glycerate <=> Phosphoenolpyruvate. 2-Phospho-D-glycerate <=> Phosphoenolpyruvate + H2O (R00658, EC 4.2.1.11). Catalysed by enolase 1/2/3: FY550_04130.
- 2-Phospho-D-glycerate <=> 3-Phospho-D-glycerate (R01518, EC 5.4.2.11, 5.4.2.12). Catalysed by 2,3-bisphosphoglycerate-dependent phosphoglycerate mutase: gpmA (FY550_13215); 2,3-bisphosphoglycerate-independent phosphoglycerate mutase: FY550_00245.
- Ammonia <=> Carbamoyl phosphate. ATP + Ammonia + HCO3- <=> ADP + Carbamoyl phosphate + H2O (R00150, EC 2.7.2.2). Catalysed by carbamate kinase: arcC (FY550_11505).
- Ammonia <=> L-Glutamine. L-Glutamine + H2O <=> L-Glutamate + Ammonia (R00256, EC 6.3.5.5). Catalysed by carbamoyl-phosphate synthase large subunit: carB; carbamoyl-phosphate synthase small subunit: carA.
- L-Proline <=> (S)-1-Pyrroline-5-carboxylate. L-Proline + NAD+ <=> (S)-1-Pyrroline-5-carboxylate + NADH + H+ (R01248, EC 1.5.1.2). Catalysed by pyrroline-5-carboxylate reductase: FY550_14190.
- L-Proline <=> (S)-1-Pyrroline-5-carboxylate. L-Proline + NADP+ <=> (S)-1-Pyrroline-5-carboxylate + NADPH + H+ (R01251, EC 1.5.1.2). Catalysed by pyrroline-5-carboxylate reductase: FY550_14190.
- L-Proline <=> (S)-1-Pyrroline-5-carboxylate. L-Proline + Quinone <=> (S)-1-Pyrroline-5-carboxylate + Hydroquinone (R01253, EC 1.5.5.2). Catalysed by RHH-type transcriptional regulator, proline utilization regulon repressor / proline dehydrogenase / delta 1-pyrroline-5-carboxylate dehydrogenase: putA (FY550_06105).
- ATP + Glycerol <=> ADP + sn-Glycerol 3-phosphate (R00847, EC 2.7.1.30). Catalysed by glycerol kinase: FY550_01745, glpK (FY550_09060).
- Links Glycerol and Glycerone. Glycerol + NAD+ <=> Glycerone + NADH + H+ (R01034, EC 1.1.1.6). Catalysed by glycerol dehydrogenase: FY550_14955.
- ATP + Glycerone <=> ADP + Glycerone phosphate (R01011, EC 2.7.1.29). Catalysed by glycerone kinase: FY550_11875.
- Links D-Glyceraldehyde and D-Glycerate. D-Glyceraldehyde + NAD+ + H2O <=> D-Glycerate + NADH + H+ (R01752, EC 1.2.1.3). Catalysed by aldehyde dehydrogenase (NAD+): FY550_15620.
- CDP-diacylglycerol <=> Phosphatidylserine. CDP-diacylglycerol + L-Serine <=> CMP + Phosphatidylserine (R01800, EC 2.7.8.8). Catalysed by CDP-diacylglycerol---serine O-phosphatidyltransferase: pssA (FY550_13625).
- Phosphatidylserine <=> Phosphatidylethanolamine. Phosphatidylserine <=> Phosphatidylethanolamine + CO2 (R02055, EC 4.1.1.65). Catalysed by phosphatidylserine decarboxylase: psd (FY550_11260).
- Phosphatidate <=> CDP-diacylglycerol. CTP + Phosphatidate <=> Diphosphate + CDP-diacylglycerol (R01799, EC 2.7.7.41). Catalysed by phosphatidate cytidylyltransferase: FY550_13060.
- Phosphatidate <=> 1-Acyl-sn-glycerol 3-phosphate. Phosphatidate + CoA <=> 1-Acyl-sn-glycerol 3-phosphate + Acyl-CoA (R02241, EC 2.3.1.51). Catalysed by 1-acyl-sn-glycerol-3-phosphate acyltransferase: FY550_13855.
- 1,2-Diacyl-sn-glycerol <=> Phosphatidate. ATP + 1,2-Diacyl-sn-glycerol <=> ADP + Phosphatidate (R02240, EC 2.7.1.107). Catalysed by diacylglycerol kinase (ATP): FY550_02830.
- Phosphatidylcholine <=> (9Z,12Z,15Z)-Octadecatrienoic acid. Phosphatidylcholine + H2O <=> 1-Acyl-sn-glycero-3-phosphocholine + (9Z,12Z,15Z)-Octadecatrienoic acid (R07859, EC 3.1.1.4). Catalysed by phospholipase A1/A2: FY550_10790.
